Exchange in Lactococcus lactis (part 2 of 2)
Subsystem of iNF518 (Fxe/biomodels), a genome-scale metabolic model of Lactococcus lactis. It holds 479 reactions and 338 genes.

170. 3R 3 Hydroxytetradecanoyl acyl carrier proteinNADP oxidoreductase (HTDR6)
   3 Oxotetradecanoyl acyl carrier protein + H + Nicotinamide adenine dinucleotide phosphate reduced -> 3R 3 Hydroxytetradecanoyl acyl carrier protein + NADP+  (cytoplasm)
   Genes: llmg_1784

171. 3R 3 Hydroxypalmitoyl acyl carrier protein hydro lyase (HTDHL6)
   3R 3 Hydroxytetradecanoyl acyl carrier protein -> trans Tetradec 2 enoyl acyl carrier protein + H2O  (cytoplasm)
   Genes: llmg_0538 or llmg_1781

172. Fatty acid enoyl isomerase FabM reaction (FABM)
   trans Tetradec 2 enoyl acyl carrier protein <-> cis Tetradec 2 enoyl acyl carrier protein  (cytoplasm)

173. Tetradecanoyl acyl carrier proteinmalonyl CoA C acyltransferase (TDMAT6)
   trans Tetradec 2 enoyl acyl carrier protein + H + Nicotinamide adenine dinucleotide reduced -> NAD+ + Tetradecanoyl acyl carrier protein  (cytoplasm)
   Genes: llmg_0539

174. Tetradecanoyl acyl carrier proteinmalonyl acyl carrier protein C acyltransferase (MCMAT7)
   H + Malonyl acyl carrier protein + Tetradecanoyl acyl carrier protein -> 3 Oxohexadecanoyl acp + Acyl carrier Protein + CO2  (cytoplasm)
   Genes: llmg_1783

175. 3R 3 Hydroxypalmitoyl acyl carrier proteinNADP oxidoreductase (HHDR7)
   3 Oxohexadecanoyl acp + H + Nicotinamide adenine dinucleotide phosphate reduced -> 3R 3 Hydroxypalmitoyl acyl carrier protein + NADP+  (cytoplasm)
   Genes: llmg_1784

176. 3R 3 Hydroxypalmitoyl acyl carrier protein hydro lyase (HHDHL7)
   3R 3 Hydroxypalmitoyl acyl carrier protein -> trans Hexadec 2 enoyl acyl carrier protein + H2O  (cytoplasm)
   Genes: llmg_1781 or llmg_0538

177. Fatty acid enoyl isomerase FabM reaction (FABM1)
   trans Hexadec 2 enoyl acyl carrier protein <-> cis Hexadec 2 enoyl acyl carrier protein  (cytoplasm)

178. Hexadecanoyl acyl carrier proteinmalonyl CoA C acyltransferase (HDMAT7)
   trans Hexadec 2 enoyl acyl carrier protein + H + Nicotinamide adenine dinucleotide reduced -> Hexadecanoyl acyl carrier protein + NAD+  (cytoplasm)
   Genes: llmg_0539

179. Hexadecanoyl acyl carrier proteinmalonyl acyl carrier protein C acyltransferase (MCMAT8)
   H + Hexadecanoyl acyl carrier protein + Malonyl acyl carrier protein -> 3 Oxooctadecanoyl acp + Acyl carrier Protein + CO2  (cytoplasm)
   Genes: llmg_1783

180. 3R 3 Hydroxyoctadecanoyl acyl carrier proteinNADP oxidoreductase (HODR8)
   3 Oxooctadecanoyl acp + H + Nicotinamide adenine dinucleotide phosphate reduced -> 3R 3 Hydroxyoctadecanoyl acyl carrier protein + NADP+  (cytoplasm)
   Genes: llmg_1784

181. 3R 3 Hydroxyoctadecanoyl acyl carrier protein hydro lyase (HODHL8)
   3R 3 Hydroxyoctadecanoyl acyl carrier protein -> trans Octadec 2 enoyl acyl carrier protein + H2O  (cytoplasm)
   Genes: llmg_1781 or llmg_0538

182. Fatty acid enoyl isomerase FabM reaction 181 (FABM2)
   trans Octadec 2 enoyl acyl carrier protein <-> cis Octadec 2 enoyl acyl carrier protein  (cytoplasm)

183. cyclopropane fatty acid synthase n180 (CFAS180)
   cis Octadec 2 enoyl acyl carrier protein + S Adenosyl L methionine -> S Adenosyl L homocysteine + cyclopropanoyl octadecanoyl acyl carrier protein + H  (cytoplasm)
   Genes: llmg_2161

184. Octadecanoyl acyl carrier proteinmalonyl CoA C acyltransferase (OCDMAT8)
   trans Octadec 2 enoyl acyl carrier protein + H + Nicotinamide adenine dinucleotide reduced -> NAD+ + Octadecanoyl acyl carrier protein  (cytoplasm)
   Genes: llmg_0539

185. maltose O acetyltransferase (MALTAT)
   Acetyl_CoA + Maltose -> Acetyl_maltose + Coenzyme_A  (cytoplasm)
   Genes: llmg_0742 or llmg_1709

186. Spermidine acetyltransferase (SPMDAT1), EC 2.3.1.57
   Acetyl_CoA + Spermidine -> N1_Acetylspermidine + Coenzyme_A + H  (cytoplasm)
   Genes: llmg_0879

187. Spermidine acetyltransferase N8 (SPMDAT2), EC 2.3.1.57, 2.6.1.29
   Acetyl_CoA + Spermidine -> N8_Acetylspermidine + Coenzyme_A + H  (cytoplasm)
   Genes: llmg_0879

188. 1 4 dihydroxy 2 naphthoate octaprenyltransferase (DHNAOT)
   1 4 Dihydroxy 2 naphthoate + NAD+ + all trans Octaprenyl diphosphate -> 2 Demethylmenaquinone 8 + CO2 + Nicotinamide adenine dinucleotide reduced + Diphosphate  (cytoplasm)
   Genes: llmg_0197

189. 2 aceto 2 hydroxybutanoate synthase (ACHBS), EC 2.2.1.6
   2_Oxobutanoate + H + Pyruvate -> S 2 Aceto 2 hydroxybutanoate + CO2  (cytoplasm)
   Genes: llmg_1309

190. ketol acid reductoisomerase 2 Acetolactate (KARA2), EC 1.1.1.86
   S 2 Aceto 2 hydroxybutanoate + H + Nicotinamide adenine dinucleotide phosphate reduced <-> R 2 3 Dihydroxy 3 methylpentanoate + NADP+  (cytoplasm)
   Genes: llmg_1277

191. Dihydroxy acid dehydratase 2 3 dihydroxy 3 methylpentanoate (DHAD2), EC 4.2.1.9
   R 2 3 Dihydroxy 3 methylpentanoate -> S 3 Methyl 2 oxopentanoate + H2O  (cytoplasm)
   Genes: llmg_1280

192. acetolactate synthase Also catalyzes ACHBS (ACLS), EC 2.2.1.6
   H + 2 Pyruvate -> S 2 Acetolactate + CO2  (cytoplasm)
   Genes: (llmg_1278 or llmg_1279 or llmg_1276) or llmg_1309

193. acetolactate decarboxylase (ACLDC), EC 4.1.1.5
   S 2 Acetolactate + H -> R Acetoin + CO2  (cytoplasm)
   Genes: llmg_1464 or llmg_1275

194. acetoin dehydrogenase (ACTD), EC 1.1.1.303
   R Acetoin + NAD+ <-> Diacetyl + H + Nicotinamide adenine dinucleotide reduced  (cytoplasm)
   Genes: llmg_1641

195. ketol acid reductoisomerase 2 3 dihydroxy 3 methylbutanoate (KARA1), EC 1.1.1.383, 1.1.1.86
   R 2 3 Dihydroxy 3 methylbutanoate + NADP+ <-> S 2 Acetolactate + H + Nicotinamide adenine dinucleotide phosphate reduced  (cytoplasm)
   Genes: llmg_1277

196. dihydrodipicolinate synthase (DHDPS)
   L Aspartate 4 semialdehyde + Pyruvate -> 2 3 Dihydrodipicolinate + 2 H2O + H  (cytoplasm)
   Genes: llmg_0874

197. dihydrodipicolinate reductase NADPH (DHDPRy), EC 1.3.1.26
   2 3 Dihydrodipicolinate + H + Nicotinamide adenine dinucleotide phosphate reduced -> NADP+ + 2 3 4 5 Tetrahydrodipicolinate  (cytoplasm)
   Genes: llmg_0940

198. tetrahydropicolinate succinylase (THDPS), EC 2.3.1.117
   H2O + Succinyl_CoA + 2 3 4 5 Tetrahydrodipicolinate -> Coenzyme_A + N Succinyl 2 L amino 6 oxoheptanedioate  (cytoplasm)
   Genes: llmg_0291

199. acyl carrier protein phosphodiesterase (ACPSc)
   acyl carrier protein + H2O -> apoprotein acyl carrier protein + H + Pantetheine 4 phosphate  (cytoplasm)
   Genes: llmg_0397 or llmg_0123

200. Adenosine deaminase (ADA), EC 3.5.4.4
   Adenosine + H2O + H -> Inosine + Ammonium  (cytoplasm)
   Genes: llmg_1843 or llmg_0299

201. deoxycytidine kinase (ADAD)
   ATP + Deoxycytidine <-> ADP + dCMP + H  (cytoplasm)
   Genes: llmg_0762

202. cytidylate kinase dCMP (CYTK2), EC 2.7.4.13, 2.7.4.14, 2.7.4.25
   ATP + dCMP <-> ADP + dCDP  (cytoplasm)
   Genes: llmg_0732

203. dCMP deaminase (DCMPDA), EC 3.5.4.12
   dCMP + H2O -> dUMP + Ammonia  (cytoplasm)
   Genes: llmg_1416

204. thymidylate synthase (TMDS), EC 2.1.1.45
   dUMP + 5 10 Methylenetetrahydrofolate -> 7 8 Dihydrofolate + dTMP  (cytoplasm)

205. thymidylate synthase (TMDS_1)
   dUMP + 5 10 Methylenetetrahydrofolate <-> 7 8 Dihydrofolate + dTMP  (cytoplasm)
   Genes: llmg_0964

206. uridylate kinase dUMP (URIDK2)
   ATP + dUMP -> ADP + dUDP  (cytoplasm)
   Genes: llmg_2285

207. adenylate kinase (ADK1), EC 2.7.4.3
   AMP + ATP <-> 2 ADP  (cytoplasm)
   Genes: llmg_2359

208. adenylate kinase Inorganic triphosphate (ADK2), EC 2.7.4.3
   AMP + Inorganic_triphosphate <-> ADP + Diphosphate  (cytoplasm)
   Genes: llmg_2359

209. acetyl diaminopimelate deacetylase (ADPDS)
   N6 Acetyl LL 2 6 diaminoheptanedioate + H2O + H -> LL 2 6 Diaminoheptanedioate + Acetate  (cytoplasm)
   Genes: llmg_0292

210. diaminopimelate epimerase (DAPE), EC 5.1.1.7
   LL 2 6 Diaminoheptanedioate <-> meso 2 6 Diaminoheptanedioate  (cytoplasm)

211. diaminopimelate decarboxylase (DAPDC), EC 4.1.1.20
   meso 2 6 Diaminoheptanedioate + H -> CO2 + L_Lysine  (cytoplasm)
   Genes: llmg_1185

212. acetate kinase (ACKr), EC 2.7.2.1, 2.7.2.15
   Acetate + ATP <-> Acetyl_phosphate + ADP  (cytoplasm)
   Genes: llmg_2288 or llmg_2289

213. N acetylglucosamine 6 phosphate deacetylase (AGDC), EC 3.5.1.25
   N Acetyl D glucosamine 6 phosphate + H2O -> Acetate + D Glucosamine 6 phosphate  (cytoplasm)
   Genes: llmg_1117

214. D alanine transport inout via proton symport (ALA_Dt6)
   D_Alanine [extracellular] + H [extracellular] <-> D_Alanine [cytoplasm] + H [cytoplasm]
   Genes: llmg_0375 or llmg_0376

215. D alanine D alanine ligase reversible (ALAALA)
   2 D_Alanine + ATP <-> ADP + D Alanyl D alanine + H + Phosphate  (cytoplasm)
   Genes: llmg_0360

216. UDP N acetylmuramoyl L alanyl D glutamyl L lysyl D alanyl D alanine synthetase alpha glutamate (UGLDDS1), EC 6.3.2.10
   D Alanyl D alanine + ATP + UDP N acetylmuramoyl L alanyl D glutamyl L lysine -> ADP + Phosphate + UDP N acetylmuramoyl L alanyl D glutamyl L lysyl D alanyl D alanine  (cytoplasm)
   Genes: llmg_0361

217. phospho N acetylmuramoyl pentapeptide transferase alpha glutamate (PAPPT1), EC 2.7.8.13
   UDP N acetylmuramoyl L alanyl D glutamyl L lysyl D alanyl D alanine + Undecaprenyl_phosphate -> Undecaprenyl diphospho N acetylmuramoyl L alanyl D glutamyl L lysyl D alanyl D alanine + UMP  (cytoplasm)
   Genes: llmg_1678

218. alanine racemase (ALAR), EC 5.1.1.1
   L_Alanine <-> D_Alanine  (cytoplasm)
   Genes: llmg_1704

219. L alanine transport in via proton symport (ALAt2)
   L_Alanine [extracellular] + H [extracellular] -> L_Alanine [cytoplasm] + H [cytoplasm]

220. alcohol dehydrogenase ethanol NAD (ALCD2x), EC 1.1.1.1, 1.1.1.71
   Ethanol + NAD+ <-> Acetaldehyde + H + Nicotinamide adenine dinucleotide reduced  (cytoplasm)
   Genes: llmg_0955 or llmg_2432

221. L arginine transport via ABC system (ARGabc), EC 3.6.3.21
   L_Arginine [extracellular] + ATP [cytoplasm] + H2O [cytoplasm] -> ADP [cytoplasm] + L_Arginine [cytoplasm] + H [cytoplasm] + Phosphate [cytoplasm]
   Genes: llmg_1979 and llmg_1978 and llmg_0535

222. L arginine transport in via proton symport (ARGt2)
   L_Arginine [extracellular] + H [extracellular] -> L_Arginine [cytoplasm] + H [cytoplasm]

223. L asparagine transport in via proton symport (ASNt2)
   L_Asparagine [extracellular] + H [extracellular] -> L_Asparagine [cytoplasm] + H [cytoplasm]

224. L aspartate transport in via proton symport (ASPt2)
   L_Aspartate [extracellular] + H [extracellular] -> L_Aspartate [cytoplasm] + H [cytoplasm]

225. ATP maintenance requirment (ATPM), EC 3.6.1.15, 3.6.1.3, 3.6.1.5
   ATP + H2O -> ADP + H + Phosphate  (cytoplasm)

226. ATP synthase three protons for one ATP (ATPS3r)
   ADP [cytoplasm] + 3 H [extracellular] + Phosphate [cytoplasm] <-> ATP [cytoplasm] + H2O [cytoplasm] + 2 H [cytoplasm]
   Genes: llmg_1945 and llmg_1946 and llmg_1947 and llmg_1948 and llmg_1949 and llmg_1950 and llmg_1951 and llmg_1952

227. beta glucosidase cellobiose (BG_CELLB_)
   cellobiose + H2O -> 2 D_Glucose  (extracellular)
   Genes: llmg_0190

228. Carbamate kinase (CBMK2)
   ATP + CO2 + Ammonium -> ADP + Carbamoyl_phosphate + 2 H  (cytoplasm)

229. chitinase intracellular (CHITN1)
   Chitin + H2O -> N Acetyl D glucosamine  (cytoplasm)
   Genes: llmg_2199

230. 4 carboxymuconolactone decarboxylase (CMLDC), EC 4.1.1.44
   2 Carboxy 2 5 dihydro 5 oxofuran 2 acetate -> 5 Oxo 4 5 dihydrofuran 2 acetate + CO2 + H  (cytoplasm)
   Genes: llmg_2230 or llmg_0970

231. coproporphyrinogen oxidase (CPPPGO), EC 1.3.3.3
   Coproporphyrinogen_III + 2 H + O2 -> 2 CO2 + 2 H2O + Protoporphyrinogen_IX  (cytoplasm)
   Genes: llmg_1418

232. Cytosine deaminase (CSND), EC 3.5.4.1
   Cytosine + H2O + H -> Ammonium + Uracil  (cytoplasm)
   Genes: llmg_1843

233. pseudouridylate synthase (PSUDS)
   alpha D Ribose 5 phosphate + Uracil -> H2O + Pseudouridine 5 phosphate  (cytoplasm)
   Genes: llmg_0462 or llmg_1431 or llmg_2518 or llmg_0384 or llmg_1524 or llmg_2396 or llmg_1194

234. yUMP synthetase (YUMPS)
   alpha D Ribose 5 phosphate + Uracil <-> H2O + Pseudouridine 5 phosphate  (cytoplasm)
   Genes: llmg_0462 or llmg_1431 or llmg_2518 or llmg_0384 or llmg_1524 or llmg_2396 or llmg_1194

235. pyrimidine nucleoside phosphorylase uracil (PYNP2)
   Phosphate + Uridine <-> alpha D Ribose 1 phosphate + Uracil  (cytoplasm)
   Genes: llmg_1720

236. phosphopentomutase (PPM), EC 5.4.2, 5.4.2.2, 5.4.2.7
   alpha D Ribose 1 phosphate <-> alpha D Ribose 5 phosphate  (cytoplasm)
   Genes: llmg_1601

237. phosphoribosylpyrophosphate synthetase (PRPPS), EC 2.7.6.1
   ATP + alpha D Ribose 5 phosphate <-> AMP + H + 5 Phospho alpha D ribose 1 diphosphate  (cytoplasm)
   Genes: llmg_1743 or llmg_2046

238. adenine phosphoribosyltransferase (ADPT), EC 2.4.2.7, 2.4.2.8
   Adenine + 5 Phospho alpha D ribose 1 diphosphate -> AMP + Diphosphate  (cytoplasm)
   Genes: llmg_0607

239. ATP phosphoribosyltransferase (ATPPRT), EC 2.4.2.17
   ATP + 5 Phospho alpha D ribose 1 diphosphate -> Diphosphate + 1 5 Phosphoribosyl ATP  (cytoplasm)
   Genes: llmg_1296

240. phosphoribosyl ATP pyrophosphatase (PRATPP), EC 3.6.1.31
   H2O + 1 5 Phosphoribosyl ATP -> H + Diphosphate + 1 5 Phosphoribosyl AMP  (cytoplasm)
   Genes: llmg_1289

241. phosphoribosyl AMP cyclohydrolase (PRAMPC), EC 3.5.4.19
   H2O + H + 1 5 Phosphoribosyl AMP -> 1 5 Phosphoribosyl 5 5 phosphoribosylamino methylideneaminoimidazole 4 carboxamide  (cytoplasm)
   Genes: llmg_1289

242. 1 5 phosphoribosyl 5 5 phosphoribosylamino methylideneamino imidazole 4 carboxamide isomerase (PRMICI), EC 5.3.1.16
   1 5 Phosphoribosyl 5 5 phosphoribosylamino methylideneaminoimidazole 4 carboxamide <-> 5 5 phospho 1 deoxyribulos 1 ylamino methylideneamino 1 5 phosphoribosyl imidazole 4 carboxamide  (cytoplasm)
   Genes: llmg_1291

243. guanine phosphoribosyltransferase (GUAPRT), EC 2.4.2.22, 2.4.2.7, 2.4.2.8
   Guanine + 5 Phospho alpha D ribose 1 diphosphate -> GMP + Diphosphate  (cytoplasm)
   Genes: llmg_0993 or llmg_0020

244. hypoxanthine phosphoribosyltransferase Hypoxanthine (HXPRT), EC 2.4.2.8
   Hypoxanthine + 5 Phospho alpha D ribose 1 diphosphate -> IMP + Diphosphate  (cytoplasm)
   Genes: llmg_0993 or llmg_0020

245. NAPRTase (NAPRT), EC 2.4.2.11
   H + Nicotinate + 5 Phospho alpha D ribose 1 diphosphate -> Nicotinate D ribonucleotide + Diphosphate  (cytoplasm)
   Genes: llmg_1472

246. nicotinate nucleotide adenylyltransferase (NNAT)
   ATP + H + Nicotinate D ribonucleotide -> Deamino_NAD + Diphosphate  (cytoplasm)
   Genes: llmg_0236 or llmg_1473

247. orotate phosphoribosyltransferase (ORPT), EC 2.4.2.10
   Orotidine 5 phosphate + Diphosphate <-> Orotate + 5 Phospho alpha D ribose 1 diphosphate  (cytoplasm)
   Genes: llmg_1509

248. dihydoorotic acid dehydrogenase (DHORD1)
   S Dihydroorotate + O2 <-> Hydrogen_peroxide + Orotate  (cytoplasm)
   Genes: (llmg_1105 and llmg_1106) or llmg_0952

249. glutathione peroxidase (GSHPO)
   2 Reduced_glutathione + Hydrogen_peroxide -> Oxidized_glutathione + 2 H2O  (cytoplasm)
   Genes: llmg_1088 Closed in the default model.

250. NADH peroxidase (NPR)
   Hydrogen_peroxide + H + Nicotinamide adenine dinucleotide reduced -> 2 H2O + NAD+  (cytoplasm)
   Genes: llmg_0408 Closed in the default model.

251. dihydoorotic acid dehydrogenase NAD (DHORD6)
   S Dihydroorotate + NAD+ <-> H + Nicotinamide adenine dinucleotide reduced + Orotate  (cytoplasm)
   Genes: llmg_1105 and llmg_1106 Closed in the default model.

252. uracil phosphoribosyltransferase (UPPRT), EC 2.4.2.9
   5 Phospho alpha D ribose 1 diphosphate + Uracil -> Diphosphate + UMP  (cytoplasm)
   Genes: llmg_2176

253. xanthine phosphoribosyltransferase (XPPT), EC 2.4.2.22, 2.4.2.8
   5 Phospho alpha D ribose 1 diphosphate + Xanthine -> Diphosphate + Xanthosine 5 phosphate  (cytoplasm)
   Genes: llmg_1346

254. pyrimidine nucleoside phosphorylase cytosine (PYNP1), EC 2.4.2.2
   Cytosine + alpha D Ribose 1 phosphate -> Cytidine + Phosphate  (cytoplasm)
   Genes: llmg_1060

255. cytidine deaminase (CYTD), EC 3.5.4.5
   Cytidine + H2O + H -> Ammonium + Uridine  (cytoplasm)
   Genes: llmg_1063

256. uridine kinase ATPUridine (URIK1), EC 2.7.1.213, 2.7.1.48
   ATP + Uridine -> ADP + H + UMP  (cytoplasm)
   Genes: llmg_0762

257. uridine kinase GTPUridine (URIK2), EC 2.7.1.48
   GTP + Uridine -> GDP + H + UMP  (cytoplasm)
   Genes: llmg_0762

258. uridine kinase ITPUridine (URIK3), EC 2.7.1.48
   ITP + Uridine -> H + IDP + UMP  (cytoplasm)
   Genes: llmg_0762

259. cytidine kinase ATP (CYTDK1), EC 2.7.1.213, 2.7.1.48
   ATP + Cytidine -> ADP + CMP + H  (cytoplasm)
   Genes: llmg_0762

260. cytidine kinase GTP (CYTDK2), EC 2.7.1.213, 2.7.1.48
   Cytidine + GTP -> CMP + GDP + H  (cytoplasm)
   Genes: llmg_0762

261. cytidine kinase ITP (CYTDK3)
   Cytidine + ITP -> CMP + H + IDP  (cytoplasm)
   Genes: llmg_0762

262. pyrimidine nucleoside phosphorylase cytosine (PYNP1r)
   Cytosine + alpha D Ribose 1 phosphate <-> Cytidine + Phosphate  (cytoplasm)
   Genes: llmg_1060

263. pyrimidine nucleoside phosphorylase pyrimidine nucleoside (PYNP4)
   Phosphate + Pyrimidine_nucleoside <-> Pyrimidine + alpha D Ribose 1 phosphate  (cytoplasm)
   Genes: llmg_1060

264. CTP synthase NH3 (CTPS1_1)
   ATP + Ammonium + UTP -> ADP + CTP + 2 H + Phosphate  (cytoplasm)
   Genes: llmg_0467

265. cystathionine g lyase (CYSTGL), EC 4.4.1.1
   L_Cystathionine + H2O -> 2_Oxobutanoate + L_Cysteine + Ammonium  (cytoplasm)
   Genes: llmg_1776

266. L cysteine transport in via proton symport (CYSt2)
   L_Cysteine [extracellular] + H [extracellular] -> L_Cysteine [cytoplasm] + H [cytoplasm]

267. deoxyadenosine kinase (DADNK), EC 2.7.1.145, 2.7.1.74, 2.7.1.76
   ATP + Deoxyadenosine -> ADP + dAMP + H  (cytoplasm)
   Genes: llmg_1333 or llmg_0480

268. deoxycytidine deaminase (DCYTD), EC 3.5.4.5
   Deoxycytidine + H2O + H -> Deoxyuridine + Ammonium  (cytoplasm)
   Genes: llmg_1063

269. deoxyguanosine kinase (DGNSK), EC 2.7.1.113, 2.7.1.145, 2.7.1.74
   ATP + Deoxyguanosine -> ADP + dGMP + H  (cytoplasm)
   Genes: llmg_0480 or llmg_1333

270. dihydroxy acid dehydratase 2 3 dihydroxy 3 methylbutanoate (DHAD1), EC 4.2.1.9
   R 2 3 Dihydroxy 3 methylbutanoate -> 3 Methyl 2 oxobutanoate + H2O  (cytoplasm)
   Genes: llmg_1280

271. deoxyinosine kinase (DINSK)
   ATP + Deoxyinosine -> ADP + dIMP  (cytoplasm)
   Genes: llmg_0480

272. DNA synthesis LLA specific (DNAS_LLA)
   1.37 ATP + 0.32 dATP + 0.18 dCTP + 0.18 dGTP + 0.32 dTTP + 1.37 H2O -> 0.01 DNA composition lactis specific + 1.37 ADP + 1.37 H + 1.37 Phosphate + Diphosphate  (cytoplasm)

273. dephospho CoA kinase (DPCOAK), EC 2.7.1.24
   ATP + Dephospho_CoA -> ADP + Coenzyme_A + H  (cytoplasm)
   Genes: llmg_0630

274. Deoxyribokinase (DRBK), EC 2.7.1.15
   ATP + Deoxyribose -> 2 Deoxy D ribose 5 phosphate + ADP + H  (cytoplasm)
   Genes: llmg_0785

275. formylmethionine deformylase (FMETDF), EC 3.5.1.31
   N Formyl L methionine + H2O -> Formate + L_Methionine  (cytoplasm)
   Genes: llmg_0532

276. glutamate 5 semialdehyde dehydrogenase (G5SD), EC 1.2.1.41
   L Glutamate 5 phosphate + H + Nicotinamide adenine dinucleotide phosphate reduced -> L Glutamate 5 semialdehyde + NADP+ + Phosphate  (cytoplasm)
   Genes: llmg_0886

277. L glutamate 5 semialdehyde dehydratase spontaneous (G5SADs)
   L Glutamate 5 semialdehyde <-> 1 Pyrroline 5 carboxylate + H2O + H  (cytoplasm)

278. pyrroline 5 carboxylate reductase (P5CR), EC 1.5.1.2
   1 Pyrroline 5 carboxylate + 2 H + Nicotinamide adenine dinucleotide phosphate reduced -> NADP+ + L_Proline  (cytoplasm)
   Genes: llmg_2077

279. aldose 1 epimerase (GALM)
   D_Galactose <-> alpha D galactose  (cytoplasm)
   Genes: llmg_2236

280. galactokinase (GALK2)
   alpha D galactose + ATP -> ADP + alpha D Galactose 1 phosphate + H  (cytoplasm)
   Genes: llmg_2235

281. galactose 1 phosphate uridylyltransferase (GALT), EC 2.7.7.10, 2.7.7.64
   alpha D Galactose 1 phosphate + H + UTP <-> Diphosphate + UDPgalactose  (cytoplasm)
   Genes: llmg_2234

282. gluconokinase (GNK), EC 2.7.1.12
   ATP + D_Gluconate -> 6 Phospho D gluconate + ADP + H  (cytoplasm)
   Genes: llmg_2468

283. phosphogluconate dehydrogenase (PGDH)
   6 Phospho D gluconate + NADP+ -> CO2 + Nicotinamide adenine dinucleotide phosphate reduced + D Ribulose 5 phosphate  (cytoplasm)
   Genes: llmg_2469 or llmg_0586

284. 3 4 Dihydroxy 2 butanone 4 phosphate (DB4PS), EC 4.1.99.12
   D Ribulose 5 phosphate -> 3 4 dihydroxy 2 butanone 4 phosphate + Formate + H  (cytoplasm)
   Genes: llmg_1530

285. riboflavin synthase (RBFSa), EC 2.5.1.78, 2.5.1.9
   4 1 D Ribitylamino 5 aminouracil + 3 4 dihydroxy 2 butanone 4 phosphate -> 6 7 Dimethyl 8 1 D ribityl lumazine + 2 H2O + Phosphate  (cytoplasm)
   Genes: llmg_1531

286. riboflavin synthase (RBFSb), EC 2.5.1.9
   2 6 7 Dimethyl 8 1 D ribityl lumazine -> 4 1 D Ribitylamino 5 aminouracil + Riboflavin  (cytoplasm)
   Genes: llmg_1529

287. flavin reductase (FLVR), EC 1.5.1.30, 1.5.1.41
   H + Nicotinamide adenine dinucleotide phosphate reduced + Riboflavin -> NADP+ + Reduced_riboflavin  (cytoplasm)
   Genes: llmg_0559

288. riboflavin kinase (RBFK), EC 2.7.1.26
   ATP + Riboflavin -> ADP + flavin_mononucleotide + H  (cytoplasm)
   Genes: llmg_1430

289. FMN adenylyltransferase (FMNAT), EC 2.7.7.2
   ATP + flavin_mononucleotide + H -> FAD + Diphosphate  (cytoplasm)
   Genes: llmg_1430

290. ribulose 5 phosphate 3 epimerase (RPE), EC 5.1.3.1
   D Ribulose 5 phosphate <-> D Xylulose 5 phosphate  (cytoplasm)
   Genes: llmg_0957 or llmg_2190

291. Glycerophosphodiester phosphodiesterase sn Glycero 3 phosphocholine (GPDDA1), EC 3.1.4.2, 3.1.4.46
   sn Glycero 3 phosphocholine + H2O -> Choline + sn Glycerol 3 phosphate + H  (cytoplasm)
   Genes: llmg_2272 or llmg_0076

292. Glycerophosphodiester phosphodiesterase Glycerophosphoethanolamine (GPDDA2), EC 3.1.4.2, 3.1.4.46
   sn Glycero 3 phosphoethanolamine + H2O -> Ethanolamine + sn Glycerol 3 phosphate + H  (cytoplasm)
   Genes: llmg_2272 or llmg_0076

293. Glycerophosphodiester phosphodiesterase Glycerophosphoserine (GPDDA3), EC 3.1.4.46
   Glycerophosphoserine + H2O -> sn Glycerol 3 phosphate + H + L_Serine  (cytoplasm)
   Genes: llmg_2272 or llmg_0076

294. Glycerophosphodiester phosphodiesterase Glycerophosphoglycerol (GPDDA4), EC 3.1.4.46
   Glycerophosphoglycerol + H2O -> sn Glycerol 3 phosphate + Glycerol + H  (cytoplasm)
   Genes: llmg_2272 or llmg_0076

295. Glycerophosphodiester phosphodiesterase Glycerophosphoinositol (GPDDA5), EC 3.1.4.44
   sn Glycero 3 phospho 1 inositol + H2O -> sn Glycerol 3 phosphate + H + myo_Inositol  (cytoplasm)
   Genes: llmg_2272 or llmg_0076

296. GTP cyclohydrolase II (GTPCII)
   GTP + 3 H2O -> 2 5 Diamino 6 hydroxy 4 5 phosphoribosylamino pyrimidine + Formate + 2 H + Diphosphate  (cytoplasm)
   Genes: llmg_1530

297. diaminohydroxyphosphoribosylaminopyrimidine deaminase (DHPPDA_1)
   2 5 Diamino 6 hydroxy 4 5 phosphoribosylamino pyrimidine + H2O + H -> 5 Amino 6 5 phosphoribosylamino uracil + Ammonium  (cytoplasm)
   Genes: llmg_1532

298. 5 amino 6 5 phosphoribosylamino uracil reductase (APRAUR), EC 1.1.1.193
   5 Amino 6 5 phosphoribosylamino uracil + H + Nicotinamide adenine dinucleotide phosphate reduced -> 5 Amino 6 5 phosphoribitylamino uracil + NADP+  (cytoplasm)
   Genes: llmg_1532

299. GTP diphosphokinase (GTPDPK), EC 2.7.6.5
   ATP + GTP -> AMP + Guanosine 3 diphosphate 5 triphosphate + H  (cytoplasm)
   Genes: llmg_0382 or llmg_0113

300. glucuronate isomerase D glucuronate (GUI1), EC 5.3.1.12
   D_Glucuronate <-> D_Fructuronate  (cytoplasm)
   Genes: llmg_0862

301. Mannonate oxidoreductase (MANAO), EC 1.1.1.57
   D_Mannonate + NAD+ <-> D_Fructuronate + H + Nicotinamide adenine dinucleotide reduced  (cytoplasm)
   Genes: llmg_0858

302. glucuronate isomerase D galacturonate (GUI2), EC 5.3.1.12
   D_Galacturonate <-> D_Tagaturonate  (cytoplasm)
   Genes: llmg_0862

303. carbonate dehydratase HCO3 equilibration reaction (HCO3E), EC 4.2.1.1
   CO2 + H2O <-> H + Bicarbonate  (cytoplasm)

304. homocysteine S methyltransferase (HCYSMT), EC 2.1.1, 2.1.1.10
   S Adenosyl L methionine + L_Homocysteine -> S Adenosyl L homocysteine + H + L_Methionine  (cytoplasm)
   Genes: llmg_1681

305. 3 hydroxyisobutyrate dehydrogenase (HIBD)
   3 Hydroxy 2 methylpropanoate + NAD+ -> 2 Methyl 3 oxopropanoate + H + Nicotinamide adenine dinucleotide reduced  (cytoplasm)
   Genes: llmg_2494

306. homoserine dehydrogenase NADPH (HSDy), EC 1.1.1.3
   L_Homoserine + NADP+ <-> L Aspartate 4 semialdehyde + H + Nicotinamide adenine dinucleotide phosphate reduced  (cytoplasm)
   Genes: llmg_1332

307. homoserine kinase (HSK), EC 2.7.1.39
   ATP + L_Homoserine -> ADP + H + O Phospho L homoserine  (cytoplasm)
   Genes: llmg_1331

308. homoserine O succinyltransferase (HSST), EC 2.3.1.46
   L_Homoserine + Succinyl_CoA -> Coenzyme_A + O Succinyl L homoserine  (cytoplasm)
   Genes: llmg_2182

309. L isoleucine transport in via proton symport (ILEt2)
   H [extracellular] + L_Isoleucine [extracellular] -> H [cytoplasm] + L_Isoleucine [cytoplasm] Closed in the default model.

310. isopentenyl diphosphate D isomerase (IPDDI), EC 5.3.3.2
   Isopentenyl_diphosphate <-> Dimethylallyl_diphosphate  (cytoplasm)
   Genes: llmg_0428

311. 3 isopropylmalate dehydratase (IPPMIa), EC 4.2.1.33
   3 Carboxy 2 hydroxy 4 methylpentanoate <-> 2_Isopropylmaleate + H2O  (cytoplasm)
   Genes: llmg_1282 and llmg_1284

312. 2 isopropylmalate hydratase (IPPMIb), EC 4.2.1.33
   2_Isopropylmaleate + H2O <-> 3 Carboxy 3 hydroxy 4 methylpentanoate  (cytoplasm)
   Genes: llmg_1282 and llmg_1284

313. L leucine transport in via proton symport (LEUt2)
   H [extracellular] + L_Leucine [extracellular] -> H [cytoplasm] + L_Leucine [cytoplasm] Closed in the default model.

314. malolactic enzyme (MALLAC)
   H + L_Malate -> CO2 + L_Lactate  (cytoplasm)
   Genes: llmg_1638

315. maltose transport via ABC system (MALTabc), EC 3.6.3.19
   ATP [cytoplasm] + H2O [cytoplasm] + Maltose [extracellular] -> ADP [cytoplasm] + H [cytoplasm] + Maltose [cytoplasm] + Phosphate [cytoplasm]
   Genes: llmg_0737 and llmg_0738 and llmg_0739

316. Amylomaltase maltotriose (AMALT1), EC 2.4.1.25
   Maltose + Maltotriose -> D_Glucose + Maltotetraose  (cytoplasm)
   Genes: llmg_1875

317. hexokinase D glucoseATP (HEX1), EC 2.7.1.1, 2.7.1.2
   ATP + D_Glucose -> ADP + D Glucose 6 phosphate + H  (cytoplasm)
   Genes: llmg_2299

318. glucose 6 phosphate dehydrogenase (G6PDHy)
   D Glucose 6 phosphate + NADP+ <-> 6 phospho D glucono 1 5 lactone + H + Nicotinamide adenine dinucleotide phosphate reduced  (cytoplasm)
   Genes: llmg_2499

319. 6 phosphogluconolactonase (PGL), EC 3.1.1.31
   6 phospho D glucono 1 5 lactone + H2O -> 6 Phospho D gluconate + H  (cytoplasm)
   Genes: llmg_2431

320. Glucose 6 phosphate isomerase (G6PI), EC 5.1.3.15, 5.3.1.9
   D Glucose 6 phosphate <-> beta D glucose 6 phosphate  (cytoplasm)
   Genes: llmg_2448

321. b phosphoglucomutase (PGMT_B), EC 5.4.2.6
   beta D glucose 6 phosphate <-> beta D Glucose 1 phosphate  (cytoplasm)
   Genes: llmg_0456

322. maltose phosphorylase (MALP)
   Maltose + Phosphate <-> beta D Glucose 1 phosphate + D_Glucose  (cytoplasm)
   Genes: llmg_0745 or llmg_0455

323. xylose isomerase (XYLI2), EC 5.3.1.5
   D_Glucose <-> D_Fructose  (cytoplasm)
   Genes: llmg_1002

324. fructokinase (FRUK)
   ATP + D_Fructose -> ADP + D Fructose 6 phosphate + H  (cytoplasm)
   Genes: llmg_1006

325. phosphoglucomutase (PGMT), EC 5.4.2.2, 5.4.2.5, 5.4.2.8
   D Glucose 1 phosphate <-> D Glucose 6 phosphate  (cytoplasm)
   Genes: llmg_0451

326. Amylomaltase maltotetraose (AMALT2), EC 2.4.1.25
   Maltose + Maltotetraose -> D_Glucose + Maltopentaose  (cytoplasm)
   Genes: llmg_1875

327. Amylomaltase maltopentaose (AMALT3), EC 2.4.1.25
   Maltose + Maltopentaose -> D_Glucose + Maltohexaose  (cytoplasm)
   Genes: llmg_1875

328. Amylomaltase maltohexaose (AMALT4), EC 2.4.1.25
   Maltose + Maltohexaose -> D_Glucose + Maltoheptaose  (cytoplasm)
   Genes: llmg_1875

329. alpha glucosidase (MALT), EC 3.2.1.20
   H2O + Maltose -> 2 D_Glucose  (cytoplasm)
   Genes: llmg_0744

330. methionine synthase (METS), EC 2.1.1.13
   5_Methyltetrahydrofolate + L_Homocysteine -> H + L_Methionine + 5 6 7 8 Tetrahydrofolate  (cytoplasm)

331. L methionine transport via ABC system (METabc)
   ATP [cytoplasm] + H2O [cytoplasm] + L_Methionine [extracellular] -> ADP [cytoplasm] + H [cytoplasm] + L_Methionine [cytoplasm] + Phosphate [cytoplasm]
   Genes: (llmg_0342 and llmg_0341 and llmg_0338) or (llmg_0342 and llmg_0341 and llmg_0336) or (llmg_0342 and llmg_0341 and llmg_0335) or (llmg_0342 and llmg_0341 and llmg_0340)

332. myo inositol 1 phosphatase (MI1PP), EC 3.1.3.25
   H2O + 1D myo Inositol 1 phosphate -> myo_Inositol + Phosphate  (cytoplasm)
   Genes: llmg_0516

333. NAD kinase (NADK), EC 2.7.1.23
   ATP + NAD+ -> ADP + H + NADP+  (cytoplasm)
   Genes: llmg_0383

334. NAD nucleosidase (NADN), EC 3.2.2.5, 3.2.2.6, 3.5.1.-
   H2O + NAD+ -> ADPribose + H + Nicotinamide  (cytoplasm)

335. ADPribose diphosphatase (ADPRDP), EC 3.6.1.13
   ADPribose + H2O -> AMP + 2 H + alpha D Ribose 5 phosphate  (cytoplasm)
   Genes: llmg_2075 or llmg_2149

336. nicotinamidase reversible (NNAMr)
   H2O + Nicotinamide <-> Nicotinate + Ammonium  (cytoplasm)
   Genes: llmg_0277

337. NMN permease (NMNP)
   NMN [extracellular] -> NMN [cytoplasm]
   Genes: llmg_1719

338. nicotinamide nucleotide adenylyltransferase (NMNAT), EC 2.7.7.1, 2.7.7.18
   ATP + H + NMN -> NAD+ + Diphosphate  (cytoplasm)
   Genes: llmg_0236 or llmg_1473

339. NADH oxidase H2O2 forming (NOX1)
   H + Nicotinamide adenine dinucleotide reduced + O2 -> Hydrogen_peroxide + NAD+  (cytoplasm)
   Genes: llmg_1770 or llmg_0408

340. NADH oxidase H2O forming (NOX2)
   2 H + 2 Nicotinamide adenine dinucleotide reduced + O2 -> 2 H2O + 2 NAD+  (cytoplasm)
   Genes: llmg_0408 or llmg_1770 Closed in the default model.

341. orotidine 5 phosphate decarboxylase (OMPDC), EC 4.1.1.23
   H + Orotidine 5 phosphate -> CO2 + UMP  (cytoplasm)
   Genes: llmg_1107

342. Phosphofructokinase (PFK_2), EC 2.7.1.11, 2.7.1.144, 2.7.1.56
   ATP + D Tagatose 6 phosphate -> ADP + H + D Tagatose 1 6 biphosphate  (cytoplasm)
   Genes: llmg_1569

343. phosphoglycerate dehydrogenase (PGCD), EC 1.1.1.95
   3 Phospho D glycerate + NAD+ -> 3_Phosphohydroxypyruvate + H + Nicotinamide adenine dinucleotide reduced  (cytoplasm)
   Genes: llmg_0566 or llmg_2242

344. 6 phospho beta glucosidase (PGGH)
   6 Phospho beta D glucosyl 1 4 D glucose + H2O -> D Glucose 6 phosphate + D_Glucose  (cytoplasm)
   Genes: llmg_0441 or llmg_1738

345. phosphomethylpyrimidine kinase (PMPK), EC 2.7.4.7
   4 Amino 2 methyl 5 phosphomethylpyrimidine + ATP -> 2 Methyl 4 amino 5 hydroxymethylpyrimidine diphosphate + ADP  (cytoplasm)
   Genes: llmg_0463 or llmg_1217

346. thiamine phosphate diphosphorylase (TMPPP), EC 2.5.1.3
   2 Methyl 4 amino 5 hydroxymethylpyrimidine diphosphate + 4 Methyl 5 2 phosphoethyl thiazole + H -> Diphosphate + Thiamin_monophosphate  (cytoplasm)
   Genes: llmg_1218

347. thiamine phosphate kinase (TMPKr)
   ATP + Thiamin_monophosphate <-> ADP + Thiamine_diphosphate  (cytoplasm)

348. Pantothenate reversible transport via proton symport (PNTOt2)
   H [extracellular] + R Pantothenate [extracellular] <-> H [cytoplasm] + R Pantothenate [cytoplasm]

349. inorganic diphosphatase (PPA), EC 3.6.1.1
   H2O + Diphosphate -> H + 2 Phosphate  (cytoplasm)
   Genes: llmg_1996

350. diphosphate transport in via ABC system (PPIabc)
   ATP [cytoplasm] + H2O [cytoplasm] + Diphosphate [extracellular] -> ADP [cytoplasm] + H [cytoplasm] + Phosphate [cytoplasm] + Diphosphate [cytoplasm]
   Genes: llmg_1896 and llmg_1897 and llmg_1898 and llmg_1899 and llmg_1900 and llmg_1901

351. prephenate dehydrogenase (PPND), EC 1.3.1.12
   NAD+ + Prephenate -> 3 4 Hydroxyphenyl pyruvate + CO2 + Nicotinamide adenine dinucleotide reduced  (cytoplasm)
   Genes: llmg_1927

352. prephenate dehydratase (PPNDH), EC 4.2.1.51, 4.2.1.91
   H + Prephenate -> CO2 + H2O + Phenylpyruvate  (cytoplasm)
   Genes: llmg_1924

353. prenyl transferase (PREN)
   Farnesyl_diphosphate + 4 Isopentenyl_diphosphate -> all trans Heptaprenyl diphosphate + 4 Diphosphate  (cytoplasm)
   Genes: llmg_0196

354. 3 phosphoshikimate 1 carboxyvinyltransferase (PSCVT), EC 2.5.1.19
   Phosphoenolpyruvate + Shikimate 5 phosphate <-> 5 O 1 Carboxyvinyl 3 phosphoshikimate + Phosphate  (cytoplasm)
   Genes: llmg_1926

355. chorismate synthase (CHORS), EC 4.2.3.5
   5 O 1 Carboxyvinyl 3 phosphoshikimate -> Chorismate + Phosphate  (cytoplasm)
   Genes: llmg_1934

356. isochorismate synthase (ICHORS), EC 5.4.4.2
   Chorismate <-> Isochorismate  (cytoplasm)
   Genes: llmg_1828

357. Salicin 6 phosphate glucohydrolase (S6PG), EC 3.2.1.86
   H2O + Salicin 6 phosphate -> 2 Hydroxymethyl phenol + D Glucose 6 phosphate  (cytoplasm)
   Genes: llmg_0441

358. superoxide dismutase (SOD)
   2 H + 2 Superoxide -> Hydrogen_peroxide + O2  (cytoplasm)
   Genes: llmg_0429

359. sucrose 6 phosphate hydrolase (SUC6PH)
   H2O + Sucrose 6 phosphate -> Phosphate + Sucrose  (cytoplasm)

360. alpha glucoside glucohydrolase (SUCH)
   H2O + Sucrose -> D_Fructose + D_Glucose  (cytoplasm)
   Genes: llmg_0744

361. thymidine kinase GTPThymidine (TMDK2)
   GTP + Thymidine -> dTMP + GDP + H  (cytoplasm)
   Genes: llmg_0555

362. thymidine phosphorylase (TMDPP), EC 2.4.2.2, 2.4.2.4
   Phosphate + Thymidine <-> 2 Deoxy D ribose 1 phosphate + Thymine  (cytoplasm)
   Genes: llmg_1060

363. thioredoxin reductase NADPH (TRDR), EC 1.6.4.5, 1.8.1.9
   H + Nicotinamide adenine dinucleotide phosphate reduced + Oxidized_thioredoxin -> NADP+ + Reduced_thioredoxin  (cytoplasm)
   Genes: llmg_1588 or llmg_0776

364. trehalose 6 phosphate hydrolase (TRE6PH), EC 3.2.1.122, 3.2.1.93
   H2O + alpha alpha Trehalose 6 phosphate -> D Glucose 6 phosphate + D_Glucose  (cytoplasm)
   Genes: llmg_0741

365. Undecaprenyl diphosphate synthase (UDCPDPS), EC 2.5.1, 2.5.1.31, 2.5.1.
   Farnesyl_diphosphate + 8 Isopentenyl_diphosphate -> 8 Diphosphate + Undecaprenyl_diphosphate  (cytoplasm)
   Genes: llmg_1110 and llmg_2415

366. undecaprenol kinase (UDCPK)
   ATP + Undecaprenol -> ADP + H + Undecaprenyl_phosphate  (cytoplasm)
   Genes: llmg_2476

367. L valine transport in via proton symport (VALt2)
   H [extracellular] + L_Valine [extracellular] -> H [cytoplasm] + L_Valine [cytoplasm] Closed in the default model.

368. xylose isomerase (XYLI1), EC 5.3.1.5
   D_Xylose <-> D_Xylulose  (cytoplasm)
   Genes: llmg_1002

369. zinc transport in via ABC system (ZN2abc2)
   ATP [cytoplasm] + H2O [cytoplasm] + Zinc [extracellular] -> ADP [cytoplasm] + H [cytoplasm] + Phosphate [cytoplasm] + Zinc [cytoplasm]
   Genes: llmg_2398 and llmg_2399 and llmg_2400

370. UTP glucose 1 phosphate uridylyltransferase (GALU)
   D Glucose 1 phosphate + H + UTP <-> Diphosphate + UDPglucose  (cytoplasm)
   Genes: llmg_1113

371. UDPglucose 6 dehydrogenase (UDPGD), EC 1.1.1.22
   H2O + 2 NAD+ + UDPglucose <-> 3 H + 2 Nicotinamide adenine dinucleotide reduced + UDP D glucuronate  (cytoplasm)
   Genes: llmg_1616

372. glycogen phosphorylase (GLCP)
   Glycogen + Phosphate -> D Glucose 1 phosphate  (cytoplasm)
   Genes: llmg_1869 and llmg_1871

373. glucose 1 phosphate adenylyltransferase (GLGC), EC 2.7.7.27
   ATP + D Glucose 1 phosphate + H -> ADPglucose + Diphosphate  (cytoplasm)
   Genes: llmg_1874 and llmg_1873

374. glycogen synthase ADPGlc (GLCS1), EC 2.4.1.21
   ADPglucose -> ADP + Glycogen + H  (cytoplasm)
   Genes: llmg_1872 and llmg_0158

Boundary reactions, extracellular, leaves the system: 2 Aminoethyl phosphonate; 2 hydroxy 3 methyl butanoate; 2 hydroxy 3 methyl pentanoate; L 2 hydroxyisocaproate; 2 methyl butanoic acid; 2_Methylbutanal; 2 methylpropanoic acid; 3 methylbutanoic acid; 3_methylbutanal; 4_Aminobutanoate; Acetate; Acetaldehyde; N Acetyl D galactosamine; N Acetyl D glucosamine; N Acetyl D mannosamine; R Acetoin; 2_Oxoglutarate; D_Alanine; L_Asparagine; R R 2 3 Butanediol; Benzaldehyde; cellobiose; Methanethiol; Choline; Citrate; Dihydroxyacetone; Diacetyl; Deoxyribose; Ethanol; Folate; Formate; D_Fructose; D_Galactose; Galactitol; Glycolaldehyde; D_Gluconate; L_Glutamine; Glycine_betaine; sn Glycerol 3 phosphate; Glycerol; Hydrogen_sulfide; Hypoxanthine; L_Lactate; Lactose; L_Malate; Maltose; D_Mannose; D_Methionine; D_Mannitol; NMN; O2; L_Ornithine; Phenylacetaldehyde; Phenylethyl_alcohol; Diphosphate; L_Proline; Putrescine; Pyruvate; D_Ribose; D_Sorbitol; D_Serine; Sulfate; Spermidine; Succinate; Sucrose; Trehalose; L_Tyrosine.

Boundary reactions, extracellular, both ways: 4_Aminobenzoate; Adenine; L_Aspartate; CO2; Fe2; Fe3; Guanine; H2O; H; Inosine; Mn2; Nicotinate; Ammonium; Orotate; L_Phenylalanine; Phosphate; R Pantothenate; Riboflavin; Thiamin; Thymidine; Uracil; Xanthine; Zinc.

Boundary reactions, extracellular, enters the system: L_Alanine; L_Arginine; L_Cysteine; D_Glucose; L_Glutamate; Glycine; L_Histidine; L_Isoleucine; L_Leucine; L_Lysine; L_Methionine; L_Serine; L_Threonine; L_Valine.

Boundary reactions, extracellular, closed by default: L_Tryptophan.